Biosynthesis of various antibiotics - Bacteroides fragilis NCTC 9343
KEGG pathway bfs00998
Organism: Bacteroides fragilis NCTC 9343 (Prokaryotes > Bacteria > Bacteroidota > Bacteroides)
Projected from a reference pathway through KEGG orthologs, so not all of it need apply to this organism.
Class: Metabolism > Biosynthesis of other secondary metabolites

[Reactions]
* Anthraniloyl-CoA => 2-Methylquinolin-4-ol. Anthraniloyl-CoA + 2 Malonyl-CoA <=> 2-Methylquinolin-4-ol + 3 CO2 + 3 CoA (R12049, EC 2.3.1.-). Catalysed by acyl carrier protein: acpP (BF9343_0177), BF9343_3030.
* Phosphoenolpyruvate <=> 3-Phosphonopyruvate (R00661, EC 5.4.2.9). Catalysed by phosphoenolpyruvate phosphomutase / 2-hydroxyethylphosphonate cytidylyltransferase: aepX (BF9343_1814).
* 3-Phosphonopyruvate => Phosphonoacetaldehyde. 3-Phosphonopyruvate <=> Phosphonoacetaldehyde + CO2 (R04053, EC 4.1.1.82). Catalysed by phosphonopyruvate decarboxylase: aepY (BF9343_1815).
* 2-Hydroxyethylphosphonate => Cytidine 5'-{[hydroxy(2-hydroxyethyl)phosphonoyl]phosphate}. 2-Hydroxyethylphosphonate + CTP <=> Cytidine 5'-{[hydroxy(2-hydroxyethyl)phosphonoyl]phosphate} + Diphosphate (R12498, EC 2.7.7.104). Catalysed by phosphoenolpyruvate phosphomutase / 2-hydroxyethylphosphonate cytidylyltransferase: aepX.
